Cardiolipin Biosynthesis CL(18:0/18:2(9Z,12Z)/22:6(4Z,7Z,10Z,13Z,16Z,19Z)/18:2(9Z,12Z)) (SMP0078440, PW079456)

Organism: Bos taurus
Category: Metabolic

Steps:
1. NADH + Dihydroxyacetone phosphate + Hydrogen Ion => NAD + Glycerol 3-phosphate; catalysed by Glycerol-3-phosphate dehydrogenase [NAD(+)], cytoplasmic (GPD1)
2. Stearoyl-CoA + Glycerol 3-phosphate => Coenzyme A + LPA(18:0/0:0); catalysed by Dihydroxyacetone phosphate acyltransferase (GNPAT)
3. Linoleoyl-CoA + LPA(18:0/0:0) => Coenzyme A + PA(18:0/18:2(9Z,12Z)); catalysed by 1-acyl-sn-glycerol-3-phosphate acyltransferase delta (AGPAT4)
4. Transport: PA(18:0/18:2(9Z,12Z)) [Mitochondrial Outer Membrane] => PA(18:0/18:2(9Z,12Z)) [Mitochondrial Inner Membrane]
5. Cytidine triphosphate + PA(18:0/18:2(9Z,12Z)) => CDP-DG(18:0/18:2(9Z,12Z)) + Pyrophosphate; catalysed by Phosphatidate cytidylyltransferase 2 (CDS2); EC 2.7.7.41
6. CDP-DG(18:0/18:2(9Z,12Z)) + Glycerol 3-phosphate => Cytidine monophosphate + PGP(18:0/18:2(9Z,12Z)); catalysed by CDP-diacylglycerol--glycerol-3-phosphate 3-phosphatidyltransferase, mitochondrial (PGS1); EC 2.7.8.5
7. Water + PGP(18:0/18:2(9Z,12Z)) => PG(18:0/18:2(9Z,12Z)) + Phosphate; catalysed by Protein tyrosine phosphatase, mitochondrial 1 (PTPMT1)
8. PG(18:0/18:2(9Z,12Z)) + CDP-DG(22:6(4Z,7Z,10Z,13Z,16Z,19Z)/18:2(9Z,12Z)) => Cytidine monophosphate + CL(18:0/18:2(9Z,12Z)/22:6(4Z,7Z,10Z,13Z,16Z,19Z)/18:2(9Z,12Z)); catalysed by CRLS1 protein (CRLS1)

Linked pathways:
Glycolysis via Dihydroxyacetone phosphate

Proteins:
Glycerol-3-phosphate dehydrogenase [NAD(+)], cytoplasmic (GPD1, Q5EA88); Phosphatidate cytidylyltransferase 2 (CDS2, A0JNC1); Dihydroxyacetone phosphate acyltransferase (GNPAT, A4IF87); CDP-diacylglycerol--glycerol-3-phosphate 3-phosphatidyltransferase, mitochondrial (PGS1, Q2KJ28); CRLS1 protein (CRLS1, A5PJS7); Protein tyrosine phosphatase, mitochondrial 1 (PTPMT1, Q2NKZ7); 1-acyl-sn-glycerol-3-phosphate acyltransferase delta (AGPAT4, Q5E9R2)

Metabolites:
CDP-DG(18:0/18:2(9Z,12Z)); CDP-DG(22:6(4Z,7Z,10Z,13Z,16Z,19Z)/18:2(9Z,12Z)); CL(18:0/18:2(9Z,12Z)/22:6(4Z,7Z,10Z,13Z,16Z,19Z)/18:2(9Z,12Z)); Coenzyme A; Cytidine monophosphate; Cytidine triphosphate; Dihydroxyacetone phosphate; Glycerol 3-phosphate; Hydrogen Ion; LPA(18:0/0:0); Linoleoyl-CoA; NAD; NADH; PA(18:0/18:2(9Z,12Z)); PG(18:0/18:2(9Z,12Z)); PGP(18:0/18:2(9Z,12Z)); Phosphate; Pyrophosphate; Stearoyl-CoA; Water

Description:
Cardiolipin (CL) is an important component of the inner mitochondrial membrane where it constitutes about 20% of the total lipid composition. It is essential for the optimal function of numerous enzymes that are involved in mitochondrial energy metabolism. (Wikipedia) Cardiolipin biosynthesis occurs mainly in the mitochondria, but there also exists an alternative synthesis route for CDP-diacylglycerol that takes place in the endoplasmic reticulum. This second route may supplement this pathway. All membrane-localized enzymes are coloured dark green in the image. First, dihydroxyacetone phosphate (or glycerone phosphate) from glycolysis is used by the cytosolic enzyme glycerol-3-phosphate dehydrogenase [NAD(+)] to synthesize sn-glycerol 3-phosphate. Second, the mitochondrial outer membrane enzyme glycerol-3-phosphate acyltransferase esterifies an acyl-group to the sn-1 position of sn-glycerol 3-phosphate to form 1-acyl-sn-glycerol 3-phosphate (lysophosphatidic acid or LPA). Third, the enzyme 1-acyl-sn-glycerol-3-phosphate acyltransferase converts LPA into phosphatidic acid (PA or 1,2-diacyl-sn-glycerol 3-phosphate) by esterifying an acyl-group to the sn-2 position of the glycerol backbone. PA is then transferred to the inner mitochondrial membrane to continue cardiolipin synthesis. Fourth, magnesium-dependent phosphatidate cytidylyltransferase catalyzes the conversion of PA into CDP-diacylglycerol. Fifth, CDP-diacylglycerol--glycerol-3-phosphate 3-phosphatidyltransferase synthesizes phosphatidylglycerophosphate (PGP). Sixth, phosphatidylglycerophosphatase and protein-tyrosine phosphatase dephosphorylates PGP to form phosphatidylglycerol (PG). Last, cardiolipin synthase catalyzes the synthesis of cardiolipin by transferring a phosphatidyl group from a second CDP-diacylglycerol to PG. It requires a divalent metal cation cofactor.